bin3.mdl (vicru93/Community-scale-metabolic-modelling-in-AD): Methane metabolism
Organism: an organism or community that the file does not name
3 reactions and 6 genes.
The model file names no subsystems; reactions are grouped by the subsystem or pathway that their identifiers have in BiGG, VMH, KEGG or MetaCyc, so a group may be only a fragment of its pathway.

1. S-(hydroxymethyl)glutathione synthase (rxn04791_c0), EC 4.4.1.22
   GSH + Formaldehyde <=> S-(Hydroxymethyl)glutathione  (cytosol)
   Rhea 22491, 22489; KEGG R06982; MetaNetX MNXR99239

2. ATP:D-fructose-6-phosphate 1-phosphotransferase (rxn00545_c0), EC 2.7.1.11
   ATP + D-fructose-6-phosphate => ADP + H+ + D-fructose-1,6-bisphosphate  (cytosol)
   Genes: bin3.fa_assembly.RAST.CDS.302 and bin3.fa_assembly.RAST.CDS.1227_mRNA and bin3.fa_assembly.RAST.CDS.1227 and bin3.fa_assembly.RAST.CDS.302_mRNA
   Rhea 16112; KEGG R00756; MetaNetX MNXR138694

3. D-Fructose-1,6-bisphosphate 1-phosphohydrolase (rxn00549_c0), EC 3.1.3.11
   H2O + D-fructose-1,6-bisphosphate => Phosphate + D-fructose-6-phosphate  (cytosol)
   Genes: bin3.fa_assembly.RAST.CDS.13 and bin3.fa_assembly.RAST.CDS.13_mRNA
   Rhea 11065, 11067; KEGG R00762; MetaNetX MNXR138346

Genes: bin3.fa_assembly.RAST.CDS.302, bin3.fa_assembly.RAST.CDS.1227_mRNA, bin3.fa_assembly.RAST.CDS.1227, bin3.fa_assembly.RAST.CDS.302_mRNA, bin3.fa_assembly.RAST.CDS.13, bin3.fa_assembly.RAST.CDS.13_mRNA